m9-EX_glc__D_e:10.0-EX_gly_e:3.33Context_Model (extrevaro/e-merlin): Tyrosine, Tryptophan, and Phenylalanine Metabolism
Organism: Escherichia coli str. K-12 substr. MG1655
21 reactions and 22 genes.
The model file names no subsystems; reactions are grouped by the subsystem or pathway that their identifiers have in BiGG, VMH, KEGG or MetaCyc, so a group may be only a fragment of its pathway.

- D-Erythrose 4-phosphate + H2O + Phosphoenolpyruvate → 2-Dehydro-3-deoxy-D-arabino-heptonate 7-phosphate + Phosphate in the cytosol. 3-deoxy-D-arabino-heptulosonate 7-phosphate synthetase (EC 2.5.1.54), encoded by aroG [b0754] or aroH [b1704] or aroF [b2601].
- 2-Dehydro-3-deoxy-D-arabino-heptonate 7-phosphate → 3-Dehydroquinate + Phosphate in the cytosol. 3-dehydroquinate synthase (EC 4.2.3.4), encoded by aroB [b3389].
- 3-Dehydroquinate → 3-Dehydroshikimate + H2O in the cytosol. 3-dehydroquinate dehydratase, irreversible (EC 4.2.1.10), encoded by aroD [b1693].
- 3-Dehydroshikimate + H+ + NADPH ⇌ NADP+ + Shikimate in the cytosol. Shikimate dehydrogenase (EC 1.1.1.25, 1.1.1.282), encoded by ydiB [b1692] or aroE [b3281].
- ATP C10H12N5O13P3 + Shikimate → ADP C10H12N5O10P2 + H+ + Shikimate 5-phosphate in the cytosol. Shikimate kinase (EC 2.7.1.71), encoded by aroL [b0388] or aroK [b3390].
- Phosphoenolpyruvate + Shikimate 5-phosphate ⇌ 5-O-(1-Carboxyvinyl)-3-phosphoshikimate + Phosphate in the cytosol. 3-phosphoshikimate 1-carboxyvinyltransferase (EC 2.5.1.19), encoded by aroA [b0908].
- 5-O-(1-Carboxyvinyl)-3-phosphoshikimate → Chorismate + Phosphate in the cytosol. Chorismate synthase (EC 4.2.3.5), encoded by aroC [b2329].
- Chorismate + L-Glutamine → Anthranilate + L-Glutamate + H+ + Pyruvate in the cytosol. Anthranilate synthase (EC 4.1.3.27), encoded by trpD [b1263] and trpE [b1264].
- Anthranilate + 5-Phospho-alpha-D-ribose 1-diphosphate → Diphosphate + N-(5-Phospho-D-ribosyl)anthranilate in the cytosol. Anthranilate phosphoribosyltransferase (EC 2.4.2.18), encoded by trpD [b1263].
- N-(5-Phospho-D-ribosyl)anthranilate → 1-(2-Carboxyphenylamino)-1-deoxy-D-ribulose 5-phosphate in the cytosol. Phosphoribosylanthranilate isomerase (irreversible) (EC 5.3.1.24), encoded by trpC [b1262].
- 1-(2-Carboxyphenylamino)-1-deoxy-D-ribulose 5-phosphate + H+ → C'-(3-Indolyl)-glycerol 3-phosphate + CO2 + H2O in the cytosol. Indole-3-glycerol-phosphate synthase (EC 4.1.1.48), encoded by trpC [b1262].
- C'-(3-Indolyl)-glycerol 3-phosphate + L-Serine → Glyceraldehyde 3-phosphate + H2O + L-Tryptophan in the cytosol. Tryptophan synthase (indoleglycerol phosphate) (EC 4.2.1.20), encoded by trpA [b1260] and trpB [b1261].
- H2O + L-Tryptophan ⇌ Indole + Ammonium + Pyruvate in the cytosol. Tryptophanase (L-tryptophan) (EC 4.1.99.1), encoded by tnaA [b3708].
- Indole + L-Serine → H2O + L-Tryptophan in the cytosol. Tryptophan synthase (indole) (EC 4.2.1.122, 4.2.1.20), encoded by trpA [b1260] and trpB [b1261].
- C'-(3-Indolyl)-glycerol 3-phosphate → Glyceraldehyde 3-phosphate + Indole in the cytosol. Tryptophan synthase (indoleglycerol phosphate) (EC 4.1.2.8, 4.2.1.20), encoded by trpA [b1260] and trpB [b1261].
- 2-Oxoglutarate + L-Phenylalanine ⇌ L-Glutamate + Phenylpyruvate in the cytosol. Phenylalanine transaminase (EC 2.6.1.1, 2.6.1.5, 2.6.1.57), encoded by aspC [b0928] or ilvE [b3770] or tyrB [b4054].
- 2-Oxoglutarate + L-Tyrosine ⇌ 3-(4-Hydroxyphenyl)pyruvate + L-Glutamate in the cytosol. Tyrosine transaminase (EC 2.6.1.1, 2.6.1.5, 2.6.1.57), encoded by aspC [b0928] or tyrB [b4054].
- Chorismate → Prephenate in the cytosol. Chorismate mutase (EC 5.4.99.5), encoded by pheA [b2599] or tyrA [b2600].
- NAD+ + Prephenate → 3-(4-Hydroxyphenyl)pyruvate + CO2 + NADH in the cytosol. Prephenate dehydrogenase (EC 1.3.1.12), encoded by tyrA [b2600].
- H+ + Prephenate → CO2 + H2O + Phenylpyruvate in the cytosol. Prephenate dehydratase (EC 4.2.1.51, 4.2.1.91), encoded by pheA [b2599].
- NAD+ + Quinate ⇌ 3-Dehydroquinate + 2 H+ + NADH in the cytosol. Quinate dehydrogenase (EC 1.1.1.24, 1.1.1.282), encoded by ydiB [b1692].